Path2Models BMID000000141636: Thiamine metabolism
Organism: Streptococcus pneumoniae (strain CGSP14)
12 reactions and 18 genes.
The model assigns no subsystems; reactions are grouped by the KEGG pathway of their KEGG reaction, so a group may be only a fragment of its pathway. Arrows are two-way because the pipeline did not curate directions.

1. ATP:thiamine-diphosphate phosphotransferase (MNXR55955_i), EC 2.7.4.15, 2.7.6.2
   Thiamin triphosphate + ADP <-> ATP + Thiamine diphosphate  (intracellular)
   Genes: SPCG_1945

2. ATP:thiamine diphosphotransferase (MNXR59170_i), EC 2.7.6.2
   H(+) + AMP + Thiamine diphosphate <-> ATP + Thiamine  (intracellular)
   Genes: SPCG_1945

3. Thiamin hydrolase (MNXR59331_i), EC 3.5.99.2
   H2O + Thiamine <-> H(+) + 4-amino-5-hydroxymethyl-2-methylpyrimidine + 5-(2-hydroxyethyl)-4-methylthiazole  (intracellular)
   Genes: SPCG_0671

4. ATP:4-amino-5-hydroxymethyl-2-methylpyrimidine 5-phosphotransferase (MNXR2985_i), EC 2.7.1.49
   H(+) + ADP + 4-amino-2-methyl-5-phosphonatomethylpyrimidine(2-) <-> ATP + 4-amino-5-hydroxymethyl-2-methylpyrimidine  (intracellular)
   Genes: SPCG_0675 or MetaCyc_GI38_681_MONOMER

5. ATP:4-methyl-5-(2-hydroxyethyl)-thiazole 2-phosphotransferase (MNXR2946_i), EC 2.7.1.50
   H(+) + ADP + 4-methyl-5-(2-phosphonatooxyethyl)thiazole(2-) <-> ATP + 5-(2-hydroxyethyl)-4-methylthiazole  (intracellular)
   Genes: SPCG_0666 or SPCG_0673 or MetaCyc_GI38_672_MONOMER or MetaCyc_GI38_679_MONOMER

6. Thiamin-triphosphate phosphohydrolase (MNXR55944_i), EC 3.6.1.28
   Thiamin triphosphate + H2O <-> H(+) + Thiamine diphosphate + phosphate  (intracellular)
   Genes: SPCG_1945

7. ATP:thiamin-phosphate phosphotransferase (MNXR55959_i), EC 2.7.4.16
   ATP + thiamine(1+) monophosphate(2-) <-> ADP + Thiamine diphosphate  (intracellular)

8. L-cysteine:[ThiI] sulfurtransferase (MNXR48815_i), EC 2.8.1.7
   L-cysteine zwitterion + [Enzyme]-cysteine <-> L-alanine zwitterion + [Enzyme]-S-sulfanylcysteine  (intracellular)
   Genes: SPCG_0814 or SPCG_0829 or SPCG_1185

9. R07461 (MNXR17315_i)
   [Enzyme]-S-sulfanylcysteine + C15813 <-> C15814  (intracellular)
   Genes: SPCG_0830

10. ATP:4-amino-2-methyl-5-phosphomethylpyrimidine phosphotransferase (MNXR55840_i), EC 2.7.4.7
   2-Methyl-4-amino-5-hydroxymethylpyrimidine diphosphate + ADP <-> ATP + 4-amino-2-methyl-5-phosphonatomethylpyrimidine(2-)  (intracellular)
   Genes: SPCG_0675 or MetaCyc_GI38_681_MONOMER or MetaCyc_GI38_1590_MONOMER

11. 2-methyl-4-amino-5-hydroxymethylpyrimidine-diphosphate:4-methyl-5-(2-phosphoethyl)-thiazole 2-methyl-4-aminopyridine-5-methenyltransferase (MNXR55960_i), EC 2.5.1.3
   H(+) + 2-Methyl-4-amino-5-hydroxymethylpyrimidine diphosphate + 4-methyl-5-(2-phosphonatooxyethyl)thiazole(2-) <-> diphosphate(3-) + thiamine(1+) monophosphate(2-)  (intracellular)
   Genes: SPCG_0667 or SPCG_0674 or MetaCyc_GI38_673_MONOMER or MetaCyc_GI38_680_MONOMER

12. 1-Deoxy-D-xylulose-5-phosphate pyruvate-lyase (carboxylating) (MNXR1819_i), EC 2.2.1.7
   H(+) + pyruvate + D-glyceraldehyde 3-phosphate <-> CO(2) + 1-deoxy-D-xylulose 5-phosphate(2-)  (intracellular)
   Genes: MetaCyc_GI38_2163_MONOMER